553174.6 (emmamglass/ProbioticsAndWomensHealth): Terpenoid backbone biosynthesis
Organism: Prevotella melaninogenica ATCC 25845
11 reactions and 9 genes.
The model file names no subsystems; reactions are grouped by the subsystem or pathway that their identifiers have in BiGG, VMH, KEGG or MetaCyc, so a group may be only a fragment of its pathway.
Gene identifiers with a prefix, such as pmz:HMPREF0659_A6761, appear to be sequence matches in KEGG and can belong to other species.

reaction | equation | compartment | EC | gene rule | PMID
Cdp-Me Kinase | 4--cytidine5-diphospho-2-C-methyl-D-erythritol + ATP ⇌ 2-phospho-4--cytidine5-diphospho-2-C-methyl-D-erythritol + ADP + H+ | cytosol | 2.7.1.148 | pmz:HMPREF0659_A6761 | -
2-C-methyl-D-erythritol 2,4-cyclodiphosphate synthase | 2-C-methyl-D-erythritol2-4-cyclodiphosphate + CMP → 2-phospho-4--cytidine5-diphospho-2-C-methyl-D-erythritol | cytosol | 4.6.1.12 | pmz:HMPREF0659_A5111 | -
1-Deoxy-D-xylulose-5-phosphate isomeroreductase | 2-C-methyl-D-erythritol4-phosphate + NADP ⇌ 1-deoxy-D-xylulose5-phosphate + NADPH + H+ | cytosol | 1.1.1.267 | pmz:HMPREF0659_A5252 | -
(E)-4-hydroxy-3-methylbut-2-en-1-yl-diphosphate:oxidized ferredoxin | 2 H+ + 2-C-methyl-D-erythritol2-4-cyclodiphosphate + 2 Reducedferredoxin ⇌ H2O + 1-Hydroxy-2-methyl-2-butenyl 4-diphosphate + 2 Oxidizedferredoxin | cytosol | 1.17.7.1 | pmz:HMPREF0659_A5022 | -
(E)-4-hydroxy-3-methylbut-2-en-1-yl diphosphate reductase | 1-Hydroxy-2-methyl-2-butenyl 4-diphosphate + NADH + H+ → DMAPP + H2O + NAD | cytosol | 1.17.1.2 | piv:NCTC13079_00754 or pmz:HMPREF0659_A6545 | -
(2E,6E)-farnesyl diphosphate synthetase | Isopentenyldiphosphate + DMAPP → PPi + H+ + Geranyldiphosphate | cytosol | 2.5.1.1 | pmz:HMPREF0659_A7168 | -
(2E,6E)-farnesyl diphosphate synthase | Geranyldiphosphate + Isopentenyldiphosphate → Farnesyldiphosphate + PPi + H+ | cytosol | 2.5.1.10 | pmz:HMPREF0659_A7168 | -
Trans,Trans-Farnesyl-Diphosphate:Isopentenyl-Diphosphate Farnesyltranstransferase | Isopentenyldiphosphate + Farnesyldiphosphate → Geranylgeranyl diphosphate + PPi + H+ | cytosol | 2.5.1.29 | pmz:HMPREF0659_A7168 | -
(2E,6E)-Farnesyl-Diphosphate:Isopentenyl-Diphosphate Farnesyltranstransferase (Adding 5 Isopentenyl Units) | 5 Isopentenyldiphosphate + Farnesyldiphosphate → 5 PPi + 5 H+ + Farnesylfarnesylgeraniol | cytosol | 2.5.1.90 | pmz:HMPREF0659_A5037 | -
(E)-4-hydroxy-3-methylbut-2-en-1-yl diphosphate reductase | NADPH + H+ + 1-Hydroxy-2-methyl-2-butenyl 4-diphosphate → NADP + Isopentenyldiphosphate + H2O | cytosol | 1.17.1.2 | piv:NCTC13079_00754 or pmz:HMPREF0659_A6545 | -
Di-Trans,Poly-Cis-Decaprenyl-Diphosphate:Isopentenyl-Diphosphate | trans,trans,cis-Geranylgeranyl diphosphate + 7 Isopentenyldiphosphate → 7 PPi + 7 H+ + Bactoprenyl diphosphate | cytosol | 2.5.1.31 | pmz:HMPREF0659_A6367 | -